Glycerolipid metabolism in an organism or community that the file does not name
Subsystem of GCF_964252455.1 (pascalaldo/bigg_models_data), a genome-scale metabolic model of an organism or community that the file does not name. It holds 3 reactions and 3 genes.
The model file names no subsystems; reactions are grouped by the subsystem or pathway that their identifiers have in BiGG, VMH, KEGG or MetaCyc, so a group may be only a fragment of its pathway.

1. Alcohol dehydrogenase  glycerol  NADP, EC 1.1.1.2, 1.1.1.21, 1.1.1.372, 1.1.1.72
   D-Glyceraldehyde + H+ + Nicotinamide adenine dinucleotide phosphate - reduced ⇌ Glycerol + Nicotinamide adenine dinucleotide phosphate  (cytosol)
   Genes: CLOINNGCF_964252455_11815
   Rhea 23592, 23593; KEGG R01041; MetaNetX MNXR95711

2. Dihydroxyacetone kinase, EC 2.7.1.29
   ATP + Dihydroxyacetone → ADP + Dihydroxyacetone phosphate + H+  (cytosol)
   Genes: CLOINNGCF_964252455_09300
   Rhea 15773, 15774; KEGG R01011; MetaNetX MNXR97361

3. D-Glyceraldehyde dehydrogenase, EC 1.2.1.3
   D-Glyceraldehyde + H2O + Nicotinamide adenine dinucleotide → (R)-Glycerate + 2 H+ + Nicotinamide adenine dinucleotide - reduced  (cytosol)
   Genes: CLOINNGCF_964252455_13285
   Rhea 30783, 30784; KEGG R01752; MetaNetX MNXR100310

Genes: CLOINNGCF_964252455_11815, CLOINNGCF_964252455_09300, CLOINNGCF_964252455_13285